Pathway: Biosynthesis of amino acids - Chlamydia caviae
KEGG pathway cca01230
Organism: Chlamydia caviae (Prokaryotes > Bacteria > Chlamydiota > Chlamydia)
Genes are placed on KEGG's reference pathway by orthology. The organism may not use every step.
Class: Pathway map

[Shikimate pathway, phosphoenolpyruvate + erythrose-4P => chorismate (module M00022, complete in this genome)]
Step 1: Phosphoenolpyruvate + D-Erythrose 4-phosphate => 2-Dehydro-3-deoxy-D-arabino-heptonate 7-phosphate. Phosphoenolpyruvate + D-Erythrose 4-phosphate + H2O <=> 2-Dehydro-3-deoxy-D-arabino-heptonate 7-phosphate + Orthophosphate (R01826, EC 2.5.1.54). Catalysed by 3-deoxy-7-phosphoheptulonate synthase: aroG (CCA_00260).
Step 2: 2-Dehydro-3-deoxy-D-arabino-heptonate 7-phosphate => 3-Dehydroquinate. 2-Dehydro-3-deoxy-D-arabino-heptonate 7-phosphate <=> 3-Dehydroquinate + Orthophosphate (R03083, EC 4.2.3.4). Catalysed by 3-dehydroquinate synthase: aroB (CCA_00726).
Step 3: 3-Dehydroquinate => 3-Dehydroshikimate. 3-Dehydroquinate <=> 3-Dehydroshikimate + H2O (R03084, EC 4.2.1.10). Catalysed by 3-dehydroquinate dehydratase / shikimate dehydrogenase: aroE (CCA_00727).
Step 4: 3-Dehydroshikimate => Shikimate. Shikimate + NADP+ <=> 3-Dehydroshikimate + NADPH + H+ (R02413, EC 1.1.1.25). Catalysed by 3-dehydroquinate dehydratase / shikimate dehydrogenase: aroE.
Step 5: Shikimate => Shikimate 3-phosphate. ATP + Shikimate <=> ADP + Shikimate 3-phosphate (R02412, EC 2.7.1.71). Catalysed by shikimate kinase: aroK (CCA_00724).
Step 6: Shikimate 3-phosphate => 5-O-(1-Carboxyvinyl)-3-phosphoshikimate. Phosphoenolpyruvate + Shikimate 3-phosphate <=> Orthophosphate + 5-O-(1-Carboxyvinyl)-3-phosphoshikimate (R03460, EC 2.5.1.19). Catalysed by 3-phosphoshikimate 1-carboxyvinyltransferase: aroA (CCA_00723).
Step 7: 5-O-(1-Carboxyvinyl)-3-phosphoshikimate => Chorismate. 5-O-(1-Carboxyvinyl)-3-phosphoshikimate <=> Chorismate + Orthophosphate (R01714, EC 4.2.3.5). Catalysed by chorismate synthase: aroC (CCA_00725).

[Glycolysis, core module involving three-carbon compounds (module M00002, complete in this genome)]
Step 1: Glycerone phosphate <=> D-Glyceraldehyde 3-phosphate. D-Glyceraldehyde 3-phosphate <=> Glycerone phosphate (R01015, EC 5.3.1.1). Catalysed by triosephosphate isomerase (TIM): tpiA (CCA_00308).
Step 2: D-Glyceraldehyde 3-phosphate <=> 3-Phospho-D-glyceroyl phosphate. D-Glyceraldehyde 3-phosphate + Orthophosphate + NAD+ <=> 3-Phospho-D-glyceroyl phosphate + NADH + H+ (R01061, EC 1.2.1.12). Catalysed by glyceraldehyde 3-phosphate dehydrogenase (phosphorylating): gap (CCA_00116).
Step 3: 3-Phospho-D-glyceroyl phosphate <=> 3-Phospho-D-glycerate. ATP + 3-Phospho-D-glycerate <=> ADP + 3-Phospho-D-glyceroyl phosphate (R01512, EC 2.7.2.3). Catalysed by phosphoglycerate kinase: pgk (CCA_00061).
Step 4: 3-Phospho-D-glycerate <=> 2-Phospho-D-glycerate. 2-Phospho-D-glycerate <=> 3-Phospho-D-glycerate (R01518, EC 5.4.2.11). Catalysed by 2,3-bisphosphoglycerate-dependent phosphoglycerate mutase: gpmA (CCA_00904).
Step 5: 2-Phospho-D-glycerate <=> Phosphoenolpyruvate. 2-Phospho-D-glycerate <=> Phosphoenolpyruvate + H2O (R00658, EC 4.2.1.11). Catalysed by enolase 1/2/3: eno (CCA_00963).
Step 6: Phosphoenolpyruvate => Pyruvate. ATP + Pyruvate <=> ADP + Phosphoenolpyruvate (R00200, EC 2.7.1.40). Catalysed by pyruvate kinase: pyk (CCA_00675).

[Pentose phosphate pathway, non-oxidative phase, fructose-6P => ribose-5P (module M00007, complete in this genome)]
Step 1: D-Fructose 6-phosphate + D-Glyceraldehyde 3-phosphate <=> D-Erythrose 4-phosphate + D-Xylulose 5-phosphate (R01067, EC 2.2.1.1). Catalysed by transketolase: tkt (CCA_00875).
Step 2: D-Erythrose 4-phosphate + D-Fructose 6-phosphate <=> Sedoheptulose 7-phosphate + D-Glyceraldehyde 3-phosphate. Sedoheptulose 7-phosphate + D-Glyceraldehyde 3-phosphate <=> D-Erythrose 4-phosphate + D-Fructose 6-phosphate (R08575, EC 2.2.1.2). Catalysed by transaldolase: tal (CCA_00689).
Step 3: Sedoheptulose 7-phosphate + D-Glyceraldehyde 3-phosphate <=> D-Ribose 5-phosphate + D-Xylulose 5-phosphate (R01641, EC 2.2.1.1). Catalysed by transketolase: tkt.
Step 4: D-Xylulose 5-phosphate <=> D-Ribulose 5-phosphate. D-Ribulose 5-phosphate <=> D-Xylulose 5-phosphate (R01529, EC 5.1.3.1). Catalysed by ribulose-phosphate 3-epimerase: rpe (CCA_00551).
Step 5: D-Ribulose 5-phosphate <=> D-Ribose 5-phosphate. D-Ribose 5-phosphate <=> D-Ribulose 5-phosphate (R01056, EC 5.3.1.6). Catalysed by ribose 5-phosphate isomerase A: rpiA (CCA_00632).

[Lysine biosynthesis, DAP aminotransferase pathway, aspartate => lysine (module M00527, partly present)]
Step 1: L-Aspartate => 4-Phospho-L-aspartate. ATP + L-Aspartate <=> ADP + 4-Phospho-L-aspartate (R00480, EC 2.7.2.4). Catalysed by aspartate kinase: lysC (CCA_00713).
Step 2: 4-Phospho-L-aspartate => L-Aspartate 4-semialdehyde. L-Aspartate 4-semialdehyde + Orthophosphate + NADP+ <=> 4-Phospho-L-aspartate + NADPH + H+ (R02291, EC 1.2.1.11). Catalysed by aspartate-semialdehyde dehydrogenase: asd (CCA_00714).
Step 3: L-Aspartate 4-semialdehyde => (2S,4S)-4-Hydroxy-2,3,4,5-tetrahydrodipicolinate. L-Aspartate 4-semialdehyde + Pyruvate <=> (2S,4S)-4-Hydroxy-2,3,4,5-tetrahydrodipicolinate + H2O (R10147, EC 4.3.3.7). Catalysed by 4-hydroxy-tetrahydrodipicolinate synthase: dapA (CCA_00712).
Step 4: (2S,4S)-4-Hydroxy-2,3,4,5-tetrahydrodipicolinate => 2,3,4,5-Tetrahydrodipicolinate. 2,3,4,5-Tetrahydrodipicolinate + NAD+ + H2O <=> (2S,4S)-4-Hydroxy-2,3,4,5-tetrahydrodipicolinate + NADH + H+ (R04198, EC 1.17.1.8). Catalysed by 4-hydroxy-tetrahydrodipicolinate reductase: dapB (CCA_00715). Alternatively: 2,3,4,5-Tetrahydrodipicolinate + NADP+ + H2O <=> (2S,4S)-4-Hydroxy-2,3,4,5-tetrahydrodipicolinate + NADPH + H+ (R04199, EC 1.17.1.8). Catalysed by 4-hydroxy-tetrahydrodipicolinate reductase: dapB.
Step 5: 2,3,4,5-Tetrahydrodipicolinate => LL-2,6-Diaminoheptanedioate. LL-2,6-Diaminoheptanedioate + 2-Oxoglutarate <=> 2,3,4,5-Tetrahydrodipicolinate + L-Glutamate + H2O (R07613, EC 2.6.1.83). Catalysed by LL-diaminopimelate aminotransferase: CCA_00249.
Step 6: LL-2,6-Diaminoheptanedioate <=> meso-2,6-Diaminoheptanedioate (R02735, EC 5.1.1.7). Catalysed by diaminopimelate epimerase: dapF (CCA_00226).
Step 7: meso-2,6-Diaminoheptanedioate => L-Lysine. Reaction R00451. No gene is listed for this step.

[Further reactions]
Anthranilate => N-(5-Phospho-D-ribosyl)anthranilate. N-(5-Phospho-D-ribosyl)anthranilate + Diphosphate <=> Anthranilate + 5-Phospho-alpha-D-ribose 1-diphosphate (R01073, EC 2.4.2.18). Catalysed by anthranilate phosphoribosyltransferase: trpD (CCA_00563).
1-(2-Carboxyphenylamino)-1-deoxy-D-ribulose 5-phosphate => Indoleglycerol phosphate. 1-(2-Carboxyphenylamino)-1-deoxy-D-ribulose 5-phosphate <=> Indoleglycerol phosphate + CO2 + H2O (R03508, EC 4.1.1.48). Catalysed by indole-3-glycerol phosphate synthase: trpC (CCA_00564).
Indoleglycerol phosphate => L-Tryptophan. L-Serine + Indoleglycerol phosphate <=> L-Tryptophan + D-Glyceraldehyde 3-phosphate + H2O (R02722, EC 4.2.1.20). Catalysed by tryptophan synthase alpha chain: trpA (CCA_00567); tryptophan synthase beta chain: trpB-1 (CCA_00559), trpB-2 (CCA_00566).
D-Fructose 6-phosphate <=> D-Fructose 1,6-bisphosphate. ATP + D-Fructose 6-phosphate <=> ADP + D-Fructose 1,6-bisphosphate (R00756, EC 2.7.1.11). Catalysed by 6-phosphofructokinase 1: CCA_00608.
D-Fructose 1,6-bisphosphate <=> D-Glyceraldehyde 3-phosphate. D-Fructose 1,6-bisphosphate <=> Glycerone phosphate + D-Glyceraldehyde 3-phosphate (R01068, EC 4.1.2.13). Catalysed by fructose-bisphosphate aldolase, class I: fbaB (CCA_00499).
Phenylpyruvate => L-Phenylalanine. L-Phenylalanine + 2-Oxoglutarate <=> Phenylpyruvate + L-Glutamate (R00694, EC 2.6.1.1). Catalysed by aspartate aminotransferase: CCA_00005.
3-(4-Hydroxyphenyl)pyruvate => L-Tyrosine. L-Tyrosine + 2-Oxoglutarate <=> 3-(4-Hydroxyphenyl)pyruvate + L-Glutamate (R00734, EC 2.6.1.1). Catalysed by aspartate aminotransferase: CCA_00005.
D-Ribose 5-phosphate => 5-Phospho-alpha-D-ribose 1-diphosphate. ATP + D-Ribose 5-phosphate <=> AMP + 5-Phospho-alpha-D-ribose 1-diphosphate (R01049, EC 2.7.6.1). Catalysed by ribose-phosphate pyrophosphokinase: prsA (CCA_00569).
L-Aspartate <=> Oxaloacetate. L-Aspartate + 2-Oxoglutarate <=> Oxaloacetate + L-Glutamate (R00355, EC 2.6.1.1). Catalysed by aspartate aminotransferase: CCA_00005.
Glycine <=> L-Serine. 5,10-Methylenetetrahydrofolate + Glycine + H2O <=> Tetrahydrofolate + L-Serine (R00945, EC 2.1.2.1). Catalysed by glycine hydroxymethyltransferase: glyA (CCA_00224).

[Modules complete in this genome]
Shikimate pathway, phosphoenolpyruvate + erythrose-4P => chorismate (M00022)
Glycolysis, core module involving three-carbon compounds (M00002)
PRPP biosynthesis, ribose-5P => PRPP (M00005)
Pentose phosphate pathway, non-oxidative phase, fructose-6P => ribose-5P (M00007)
